# De Novo Triacylglycerol Biosynthesis TG(14:0/18:1(9Z)/16:1(9Z)) (PW169109)

Organism: Rattus norvegicus
Category: Metabolic
Propagated by homology from PW017347

## Reactions among these elements
1. Dihydroxyacetone phosphate + NADH => Glycerol 3-phosphate + NAD; enzyme: Glycerol-3-phosphate dehydrogenase [NAD(+)], cytoplasmic
2. Tetradecanoyl-CoA  + Glycerol 3-phosphate => Coenzyme A + LysoPA(14:0/0:0); enzyme: Glycerol-3-phosphate acyltransferase (Gpat2), glycerol-3-phosphate acyltransferase
3. LysoPA(14:0/0:0) + Oleoyl-CoA => Coenzyme A + PA(14:0/18:1(9Z)); enzyme: 1-Acyl-sn-glycerol-3-phosphate acyltransferase
4. PA(14:0/18:1(9Z)) + Water => DG(14:0/18:1(9Z)/0:0) + Phosphate; enzyme: Phosphatidate phosphatase
5. DG(14:0/18:1(9Z)/0:0) + Palmitoleyl-CoA => TG(14:0/18:1(9Z)/16:1(9Z)) + Coenzyme A; enzyme: Diacylglycerol O-acyltransferase

## Proteins
Glycerol-3-phosphate dehydrogenase [NAD(+)], cytoplasmic (Gpd1, Q5I0F4)

## Metabolites
Coenzyme A; DG(14:0/18:1(9Z)/0:0); Dihydroxyacetone phosphate; Glycerol 3-phosphate; Hydrogen Ion; LysoPA(14:0/0:0); NAD; NADH; Oleoyl-CoA; PA(14:0/18:1(9Z)); Palmitoleyl-CoA; Phosphate; Tetradecanoyl-CoA ; TG(14:0/18:1(9Z)/16:1(9Z)); Water

## Description
A triglyceride (TG, triacylglycerol, TAG, or triacylglyceride) is an ester derived from glycerol and three fatty acids. Triglycerides are the main constituents of body fat in humans and other animals, as well as vegetable fat. They are also present in the blood to enable the bidirectional transference of adipose fat and blood glucose from the liver, and are a major component of human skin oils. (Wikipedia) De novo biosynthesis of triglycerides is also known as the phosphatidic acid pathway, and it is mainly associated with the liver and adipose tissue. All membrane-localized enzymes are coloured dark green in the image. First, dihydroxyacetone phosphate (or glycerone phosphate) from glycolysis is used by the cytosolic enzyme glycerol-3-phosphate dehydrogenase [NAD(+)] to synthesize sn-glycerol 3-phosphate. Second, the mitochondrial outer membrane enzyme glycerol-3-phosphate acyltransferase esterifies an acyl-group to the sn-1 position of sn-glycerol 3-phosphate to form 1-acyl-sn-glycerol 3-phosphate (lysophosphatidic acid or LPA). The next three steps are localized to the endoplasmic reticulum membrane. The enzyme 1-acyl-sn-glycerol-3-phosphate acyltransferase converts LPA into phosphatidic acid (1,2-diacyl-sn-glycerol 3-phosphate) by esterifying an acyl-group to the sn-2 position of the glycerol backbone. Next, magnesium-dependent phosphatidate phosphatase catalyzes the conversion of phosphatidic acid into diacylglycerol. Last, the enzyme diacylglycerol O-acyltransferase synthesizes triacylglycerol from diacylglycerol and a fatty acyl-CoA.